Pathway: Glycerolipid metabolism - Corynebacterium pseudotuberculosis C231
KEGG pathway cpq00561
Organism: Corynebacterium pseudotuberculosis C231 (Prokaryotes > Bacteria > Actinomycetota > Corynebacterium)
Derived from the reference map by orthology, which does not show that the pathway is active here.
Class: Metabolism > Lipid metabolism

[Acylglycerol degradation (module M00098, partly present)]
(1) Triacylglycerol => 1,2-Diacyl-sn-glycerol. Triacylglycerol + H2O <=> 1,2-Diacyl-sn-glycerol + Fatty acid (R02250, EC 3.1.1.3). Catalysed by triacylglycerol lipase: CPC231_00350, CPC231_08810.
(2) 1,2-Diacyl-sn-glycerol => 1-Acylglycerol. 1,2-Diacyl-sn-glycerol + H2O <=> 1-Acylglycerol + Fatty acid (R02687, EC 3.1.1.3). Catalysed by triacylglycerol lipase: CPC231_00350, CPC231_08810.
(3) 1-Acylglycerol => Glycerol. Reaction R01351. No gene is listed for this step.

[Further reactions]
1-Acyl-sn-glycerol 3-phosphate => Phosphatidate. Phosphatidate + CoA <=> 1-Acyl-sn-glycerol 3-phosphate + Acyl-CoA (R02241, EC 2.3.1.51). Catalysed by 1-acyl-sn-glycerol-3-phosphate acyltransferase: CPC231_07140.
1,2-Diacyl-sn-glycerol => Triacylglycerol. Triacylglycerol + CoA <=> 1,2-Diacyl-sn-glycerol + Acyl-CoA (R02251, EC 2.3.1.20). Catalysed by diacylglycerol O-acyltransferase / trehalose O-mycolyltransferase / mycolyltransferase Ag85: CPC231_08835, CPC231_09885.
sn-Glycerol 3-phosphate => Glycerol. sn-Glycerol 3-phosphate + H2O <=> Glycerol + Orthophosphate (R00841, EC 3.1.3.21). Catalysed by glycerol-1-phosphatase: CPC231_04850.
Glycerol => sn-Glycerol 3-phosphate. ATP + Glycerol <=> ADP + sn-Glycerol 3-phosphate (R00847, EC 2.7.1.30). Catalysed by glycerol kinase: glpK (CPC231_00475).
Glycerone => Glycerone phosphate. Phosphoenolpyruvate + Glycerone <=> Pyruvate + Glycerone phosphate (R01012, EC 2.7.1.121). Catalysed by phosphoenolpyruvate---glycerone phosphotransferase subunit DhaK: dhaK (CPC231_05350); phosphoenolpyruvate---glycerone phosphotransferase subunit DhaL: dhaL (CPC231_05345); phosphoenolpyruvate---glycerone phosphotransferase subunit DhaM: CPC231_05340.
D-Glycerate => 2-Phospho-D-glycerate. D-Glycerate + ATP <=> 2-Phospho-D-glycerate + ADP (R08572, EC 2.7.1.165). Catalysed by glycerate 2-kinase: CPC231_06775.
